One subsystem of Generated by homology with MetaCyc database (JunGeng/Microbiota-D3), a genome-scale metabolic model of Streptococcus salivarius: 4 reactions and 4 genes.

1. adenosine phosphorylase, EC 2.4.2.1
   adenosine + phosphate ⇌ adenine + alpha-D-ribose-1-phosphate  (system)
   Genes: WP_002884979.1
   Rhea 27645; KEGG R01561

2. inosine phosphorylase, EC 2.4.2.1
   inosine + phosphate ⇌ hypoxanthine + alpha-D-ribose-1-phosphate  (system)
   Genes: WP_002884979.1 or WP_038675930.1
   Evidence: PMID 11337031
   Rhea 27649; KEGG R01863

3. hypoxanthine phosphoribosyltransferase, EC 2.4.2.8
   hypoxanthine + 5-phospho-alpha-D-ribose 1-diphosphate → IMP + diphosphate  (system)
   Genes: WP_002883962.1
   Rhea 17973; KEGG R01132

4. adenosine deaminase, EC 3.5.4.4
   adenosine + H+ + H2O → ammonium + inosine  (system)
   Genes: WP_004182124.1
   Rhea 24408; KEGG R01560

Subsystem: adenine and adenosine salvage III